Lactobacillus paracasei strain DSM 20207 (Tjmoutinho/Lactobacillus): Primary bile acid biosynthesis
Organism: Lacticaseibacillus paracasei
6 reactions and 2 genes.
The model file names no subsystems; reactions are grouped by the subsystem or pathway that their identifiers have in BiGG, VMH, KEGG or MetaCyc, so a group may be only a fragment of its pathway.

1. chenodeoxycholoyltaurine amidohydrolase (rxn02796_c), EC 3.5.1.24, 3.5.1.74
   H2O + Taurochenodeoxycholate <-> Taurine + Chenodiol  (cytosol)
   Genes: 1597_._16_._peg_._2669

2. Taurocholate amidohydrolase (rxn02015_c), EC 3.5.1.24
   H2O + Taurocholate <-> Taurine + Cholate  (cytosol)
   Genes: 1597_._16_._peg_._2669

3. Glycocholate amidohydrolase (rxn04068_c), EC 3.5.1.24
   H2O + Glycocholate <-> Glycine + Cholate  (cytosol)
   Genes: 1597_._16_._peg_._2669

4. Glycochenodeoxycholate amidohydrolase (rxn02795_c), EC 3.5.1.24
   H2O + Glycochenodeoxycholate <-> Glycine + Chenodiol  (cytosol)
   Genes: 1597_._16_._peg_._2669

5. 3alpha,7alpha,12alpha-trihydroxy-5beta-cholanoyl-CoA:propanoyl-CoA C-acyltransferase (rxn02639_c), EC 2.3.1.176
   Propionyl-CoA + Choloyl-CoA <-> CoA + 3alpha,7alpha,12alpha-Trihydroxy-5beta-24-oxocholestanoyl-CoA  (cytosol)
   Genes: 1597_._16_._peg_._932

6. Propanoyl-CoA:acetyl-CoA C-acyltransferase (rxn14138_c), EC 2.3.1.176
   Propionyl-CoA + Chenodeoxycholoyl-CoA <-> CoA + 3alpha,7alpha-Dihydroxy-5beta-24-oxocholestanoyl-CoA  (cytosol)
   Genes: 1597_._16_._peg_._932

Genes: 1597_._16_._peg_._2669, 1597_._16_._peg_._932